One subsystem of EMBL GEMs Sediminibacterium salmoneum NBRC 103935, a genome-scale metabolic model of Sediminibacterium salmoneum NBRC 103935: 20 reactions and 21 genes.
The model file names no subsystems; reactions are grouped by the subsystem or pathway that their identifiers have in BiGG, VMH, KEGG or MetaCyc, so a group may be only a fragment of its pathway.

1. Alcohol dehydrogenase (ethanol, NADP), EC 1.1.1.1, 1.1.1.184, 1.1.1.2
   Ethanol + NADP+ ⇌ Acetaldehyde + H+ + NADPH  (cytosol)
   Genes: WP_026763746.1

2. Enolase, EC 4.2.1.11
   D-Glycerate 2-phosphate ⇌ H2O + Phosphoenolpyruvate  (cytosol)
   Genes: WP_026764952.1

3. Pyruvate kinase, EC 2.7.1.40
   ADP + H+ + Phosphoenolpyruvate → ATP + Pyruvate  (cytosol)
   Genes: WP_026764144.1 or WP_084799815.1

4. Glucose-1-phosphatase, EC 3.1.3.10
   D-Glucose 1-phosphate + H2O → D-Glucose + Phosphate  (periplasm)
   Genes: WP_037351661.1

5. Glycine-cleavage complex, EC 1.8.1.4
   NAD+ + Dihydrolipolprotein → H+ + NADH + Lipoylprotein  (cytosol)

6. Hexokinase (D-glucose:ATP), EC 2.7.1.2
   ATP + D-Glucose → ADP + D-Glucose 6-phosphate + H+  (cytosol)
   Genes: WP_026763845.1

7. Glucose-6-phosphate isomerase, EC 5.3.1.9
   D-Glucose 6-phosphate ⇌ D-Fructose 6-phosphate  (cytosol)
   Genes: WP_026763573.1

8. Phosphofructokinase, EC 2.7.1.11
   ATP + D-Fructose 6-phosphate → ADP + D-Fructose 1,6-bisphosphate + H+  (cytosol)
   Genes: WP_026763623.1 or WP_026764293.1

9. Fructose-bisphosphate aldolase, EC 4.1.2.13
   D-Fructose 1,6-bisphosphate ⇌ Dihydroxyacetone phosphate + Glyceraldehyde 3-phosphate  (cytosol)
   Genes: WP_037351604.1

10. Triose-phosphate isomerase, EC 5.3.1.1
   Dihydroxyacetone phosphate ⇌ Glyceraldehyde 3-phosphate  (cytosol)
   Genes: WP_026763606.1 or WP_037351470.1

11. Glyceraldehyde-3-phosphate dehydrogenase, EC 1.2.1.59
   Glyceraldehyde 3-phosphate + NAD+ + Phosphate ⇌ 3-Phospho-D-glyceroyl phosphate + H+ + NADH  (cytosol)
   Genes: WP_026763004.1

12. Phosphoglycerate kinase, EC 2.7.2.3
   3-Phospho-D-glycerate + ATP ⇌ 3-Phospho-D-glyceroyl phosphate + ADP  (cytosol)
   Genes: WP_037351470.1

13. Fructose-bisphosphatase, EC 3.1.3.11
   D-Fructose 1,6-bisphosphate + H2O → D-Fructose 6-phosphate + Phosphate  (cytosol)
   Genes: WP_037351650.1

14. PEPCK re, EC 4.1.1.32
   GTP + Oxaloacetate → CO2 + GDP + Phosphoenolpyruvate  (cytosol)
   Genes: WP_026763889.1

15. Phosphoglycerate mutase, EC 5.4.2.12
   D-Glycerate 2-phosphate ⇌ 3-Phospho-D-glycerate  (cytosol)
   Genes: WP_026763462.1 or WP_026764976.1

16. 1,4-alpha-glucan branching enzyme (glycogen -> bglycogen), EC 2.4.1.18
   Glycogen → Branching glycogen  (cytosol)
   Genes: WP_026763832.1

17. Glycogen debranching enzyme (bglycogen -> glycogen), EC 2.4.1.18
   Branching glycogen → Glycogen  (cytosol)

18. Glycogen phosphorylase
   Glycogen + Phosphate → D-Glucose 1-phosphate  (cytosol)
   Genes: WP_026763488.1 or WP_026763832.1

19. Glucose-1-phosphate adenylyltransferase, EC 2.7.7.27
   ATP + D-Glucose 1-phosphate + H+ → ADPglucose + Diphosphate  (cytosol)
   Genes: WP_037351661.1

20. Glycogen synthase (ADPGlc), EC 2.4.1.21
   ADPglucose → ADP + Glycogen + H+  (cytosol)
   Genes: WP_026763843.1 or WP_026764238.1

Genes: WP_026763746.1, WP_026764952.1, WP_037351604.1, WP_037351650.1, WP_037351661.1, WP_026763004.1, WP_026763832.1, WP_026763488.1, WP_026763843.1, WP_026764238.1, WP_026763845.1, WP_026763889.1, WP_026763623.1, WP_026764293.1, WP_026763573.1, WP_037351470.1, WP_026763462.1, WP_026764976.1, WP_026764144.1, WP_084799815.1, WP_026763606.1

Subsystem: Glycolysis / Gluconeogenesis